Achromobacter xylosoxidans GCA_023703405.1 (cristalzucsd/Achromobacter_xylosoxidans): Cofactor and Prosthetic Group Biosynthesis (part 1 of 2)
Organism: Achromobacter xylosoxidans
191 reactions and 157 genes.
The model file names no subsystems; reactions are grouped by the subsystem or pathway that their identifiers have in BiGG, VMH, KEGG or MetaCyc, so a group may be only a fragment of its pathway.

1. 3,4-Dihydroxy-2-butanone-4-phosphate synthase, EC 4.1.99.12
   D-Ribulose 5-phosphate => H+ + 3,4-dihydroxy-2-butanone 4-phosphate + Formate  (cytoplasm)
   Genes: G_MCM2575207__46__1 or G_MCM2572873__46__1
   KEGG R07281; MetaNetX MNXR97178

2. Riboflavin synthase, EC 2.5.1.9, 2.5.1.78
   4-(1-D-Ribitylamino)-5-aminouracil + 3,4-dihydroxy-2-butanone 4-phosphate => 6,7-Dimethyl-8-(1-D-ribityl)lumazine + Phosphate + 2 H2O  (cytoplasm)
   Genes: G_MCM2570761__46__1 or G_MCM2575206__46__1
   KEGG R04457; MetaNetX MNXR97501

3. Riboflavin synthase, EC 2.5.1.9
   2 6,7-Dimethyl-8-(1-D-ribityl)lumazine => 4-(1-D-Ribitylamino)-5-aminouracil + Riboflavin  (cytoplasm)
   Genes: G_MCM2570761__46__1
   Rhea 20773, 20774; KEGG R00066; MetaNetX MNXR103430

4. Riboflavin kinase, EC 2.7.1.26
   ATP + Riboflavin => H+ + ADP + FMN  (cytoplasm)
   Genes: G_MCM2572545__46__1
   Rhea 14360, 14359; KEGG R00549; MetaNetX MNXR103429

5. FMN adenylyltransferase, EC 2.7.7.2
   H+ + ATP + FMN => Diphosphate + FAD  (cytoplasm)
   Genes: G_MCM2572545__46__1
   Rhea 17239, 17240; KEGG R00161; MetaNetX MNXR95501

6. FMN reductase, EC 1.5.1.41, 1.5.1.42, 1.5.1.36, 1.5.1.39, 1.5.1.-
   H+ + FMN + NADH => NAD+ + Reduced FMN  (cytoplasm)
   Genes: G_MCM2573714__46__1 or G_MCM2575604__46__1
   Rhea 21620, 21622; KEGG R05705; MetaNetX MNXR99607

7. FMN reductase, EC 1.5.1.38, 1.5.1.39, 1.5.1.-
   H+ + FMN + NADPH => NADP+ + Reduced FMN  (cytoplasm)
   Genes: G_MCM2575604__46__1
   Rhea 21625, 50759; KEGG R05706; MetaNetX MNXR99597

8. Flavin reductase, EC 1.5.1.41, 1.5.1.30
   H+ + Riboflavin + NADPH => NADP+ + Reduced riboflavin  (cytoplasm)
   Genes: G_MCM2573714__46__1 or G_MCM2570296__46__1
   Rhea 19378, 19379; KEGG R05707; MetaNetX MNXR99601

9. Flavin reductase (NAD), EC 1.5.1.41, 1.5.1.36
   H+ + Riboflavin + NADH => NAD+ + Reduced riboflavin  (cytoplasm)
   Genes: G_MCM2573714__46__1
   Rhea 31458, 31457; KEGG R09750; MetaNetX MNXR99602

10. Glutathione oxidoreductase, EC 1.8.1.7
   H+ + NADPH + Oxidized glutathione <=> 2 Reduced glutathione + NADP+  (cytoplasm)
   Genes: G_MCM2574596__46__1
   Rhea 11740, 11743; KEGG R00115; MetaNetX MNXR100098

11. Formaldehyde glutathione ligase (spontaneous), EC 4.4.1.22
   Reduced glutathione + Formaldehyde <=> Hydroxymethylglutathione  (cytoplasm)
   Genes: none (spontaneous)
   Rhea 22488, 22490; KEGG R06982; MetaNetX MNXR99239

12. Formaldehyde dehydrogenase, EC 1.1.1.284
   NAD+ + Hydroxymethylglutathione <=> H+ + S-Formylglutathione + NADH  (cytoplasm)
   Genes: G_MCM2573662__46__1
   Rhea 19985, 19987; KEGG R06983; MetaNetX MNXR99237

13. S-Formylglutathione hydralase, EC 3.1.2.12
   H2O + S-Formylglutathione => H+ + Reduced glutathione + Formate  (cytoplasm)
   Genes: G_MCM2572673__46__1 or G_MCM2572673__46__1
   Rhea 14963, 14964; KEGG R00527; MetaNetX MNXR104357

14. NAD diphosphatase, EC 3.6.1.22, 3.6.1.9
   NAD+ + H2O => 2 H+ + NMN + AMP  (cytoplasm)
   Genes: G_MCM2569568__46__1
   Rhea 11802, 11800; KEGG R00103; MetaNetX MNXR101861

15. Nicotinamide-nucleotide amidase, EC 3.5.1.42
   H2O + NMN => Ammonium + Nicotinate D-ribonucleotide  (cytoplasm)
   Genes: G_MCM2571988__46__1 or G_MCM2575202__46__1
   Rhea 12402, 12400; KEGG R02322; MetaNetX MNXR101969

16. Hydroxymethylpyrimidine kinase (ATP), EC 2.7.1.49
   ATP + 4-Amino-5-hydroxymethyl-2-methylpyrimidine => H+ + 4-Amino-2-methyl-5-phosphomethylpyrimidine + ADP  (cytoplasm)
   Genes: G_MCM2574768__46__1 or G_MCM2574641__46__1
   MetaNetX MNXR143164

17. Phosphomethylpyrimidine kinase, EC 2.7.4.7
   4-Amino-2-methyl-5-phosphomethylpyrimidine + ATP => ADP + 2-Methyl-4-amino-5-hydroxymethylpyrimidine diphosphate  (cytoplasm)
   Genes: G_MCM2574768__46__1 or G_MCM2574641__46__1
   MetaNetX MNXR143305

18. Thiamine-phosphate diphosphorylase, EC 2.5.1.3
   H+ + 2-Methyl-4-amino-5-hydroxymethylpyrimidine diphosphate + 4-Methyl-5-(2-phosphoethyl)-thiazole => Diphosphate + Thiamin monophosphate  (cytoplasm)
   Genes: G_MCM2574642__46__1
   Rhea 22328, 22329; KEGG R03223; MetaNetX MNXR104908

19. Thiamine-phosphate kinase, EC 2.7.4.16
   ATP + Thiamin monophosphate => Thiamine diphosphate + ADP  (cytoplasm)
   Genes: G_MCM2575204__46__1
   Rhea 15913, 15916; KEGG R00617; MetaNetX MNXR104907

20. 2-Methyl-4-amino-5-hydroxymethylpyrimidine diphosphatase
   H2O + 2-Methyl-4-amino-5-hydroxymethylpyrimidine diphosphate => H+ + 4-Amino-2-methyl-5-phosphomethylpyrimidine + Phosphate  (cytoplasm)
   Genes: G_MCM2570698__46__1
   MetaNetX MNXR142616

21. NAD kinase, EC 2.7.1.23
   NAD+ + ATP => H+ + ADP + NADP+  (cytoplasm)
   Genes: G_MCM2569993__46__1
   Rhea 18631, 18632; KEGG R00104; MetaNetX MNXR101882

22. Isochorismate synthase, EC 5.4.4.2
   Chorismate => Isochorismate  (cytoplasm)
   Genes: G_MCM2569790__46__1
   Rhea 18986, 18985; KEGG R01717; MetaNetX MNXR100784

23. Isochorismatase, EC 3.3.2.1
   Isochorismate + H2O => Pyruvate + 2,3-Dihydro-2,3-dihydroxybenzoate  (cytoplasm)
   Genes: G_MCM2574647__46__1 or G_MCM2569824__46__1 or G_MCM2573467__46__1
   Rhea 11112, 11115; KEGG R03037; MetaNetX MNXR100785

24. 1-deoxy-D-xylulose 5-phosphate synthase, EC 2.2.1.7
   H+ + Glyceraldehyde 3-phosphate + Pyruvate => 1-deoxy-D-xylulose 5-phosphate + CO2  (cytoplasm)
   Genes: G_MCM2571379__46__1
   Rhea 12605, 12607; KEGG R05636; MetaNetX MNXR97831

25. Thiazole phosphate synthesis
   IscS with bound sulfur + H+ + 1-deoxy-D-xylulose 5-phosphate + ATP + Dehydroglycine + NADPH => Diphosphate + NADP+ + 2 H2O + 4-Methyl-5-(2-phosphoethyl)-thiazole + AMP + IscS sulfur acceptor protein + CO2  (cytoplasm)
   Genes: G_MCM2573268__46__1 and G_MCM2572168__46__1
   MetaNetX MNXR104861

26. ISC Cysteine desulfuration
   L-Cysteine + IscS sulfur acceptor protein => IscS with bound sulfur + L-Alanine  (cytoplasm)
   Genes: G_MCM2573268__46__1
   MetaNetX MNXR100790

27. Alanine transaminase
   Pyridoxal 5'-phosphate + L-Alanine => Pyridoxamine 5'-phosphate + Pyruvate  (cytoplasm)
   Genes: G_MCM2572915__46__1 or G_MCM2569485__46__1 or G_MCM2570892__46__1
   Rhea 30025, 30026; MetaNetX MNXR95699

28. Hypothetical enyme, EC 3.1.3.74
   Pyridoxamine 5'-phosphate + H2O => Pyridoxamine + Phosphate  (cytoplasm)
   Genes: G_MCM2572241__46__1
   Rhea 25135, 25138; KEGG R02494; MetaNetX MNXR100763

29. Pyridoxamine kinase, EC 2.7.1.35
   Pyridoxamine + ATP => H+ + ADP + Pyridoxamine 5'-phosphate  (cytoplasm)
   Genes: G_MCM2575473__46__1
   Rhea 25104, 25106; KEGG R02493; MetaNetX MNXR103357

30. Pyridoxamine 5'-phosphate oxidase, EC 1.4.3.5
   O2 + Pyridoxamine 5'-phosphate + H2O => Pyridoxal 5'-phosphate + Ammonium + Hydrogen peroxide  (cytoplasm)
   Genes: G_MCM2571194__46__1
   Rhea 15818, 15819; KEGG R00277; MetaNetX MNXR103355

31. D-alanine transaminase
   Pyridoxal 5'-phosphate + D-Alanine => Pyridoxamine 5'-phosphate + Pyruvate  (cytoplasm)
   Genes: G_MCM2570892__46__1 or G_MCM2572915__46__1 or G_MCM2569485__46__1
   Rhea 28565, 28562; KEGG R01147; MetaNetX MNXR95697

32. Pyridoxal 5-phosphate phosphatase, EC 3.1.3.74
   Pyridoxal 5'-phosphate + H2O => Phosphate + Pyridoxal  (cytoplasm)
   Genes: G_MCM2572241__46__1
   Rhea 20536, 20535; KEGG R00173; MetaNetX MNXR103368

33. Pyridoxal kinase, EC 2.7.1.35
   ATP + Pyridoxal => Pyridoxal 5'-phosphate + H+ + ADP  (cytoplasm)
   Genes: G_MCM2575473__46__1
   Rhea 10225, 10227; KEGG R00174; MetaNetX MNXR103361

34. 8-amino-7-oxononanoate synthase, EC 2.3.1.47
   Pimeloyl-[acyl-carrier protein] + L-Alanine => 8-Amino-7-oxononanoate + CO2 + Acyl carrier protein  (cytoplasm)
   Genes: G_MCM2574801__46__1
   KEGG R10124; MetaNetX MNXR95855

35. Adenosylmethionine-8-amino-7-oxononanoate transaminase, EC 2.6.1.62
   S-Adenosyl-L-methionine + 8-Amino-7-oxononanoate <=> 7,8-Diaminononanoate + S-Adenosyl-4-methylthio-2-oxobutanoate  (cytoplasm)
   Genes: G_MCM2574800__46__1
   Rhea 16863, 16861; KEGG R03231; MetaNetX MNXR95806

36. Dethiobiotin synthase, EC 6.3.3.3
   ATP + 7,8-Diaminononanoate + CO2 => 3 H+ + ADP + Phosphate + Dethiobiotin  (cytoplasm)
   Genes: G_MCM2574804__46__1
   Rhea 15807, 15808; KEGG R03182; MetaNetX MNXR97180

37. Biotin synthase
   S-Adenosyl-L-methionine + [2Fe-2S] iron-sulfur cluster + Dethiobiotin => H+ + L-Methionine + 5'-Deoxyadenosine + [2Fe-1S] desulfurated iron-sulfur cluster + Biotin  (cytoplasm)
   Genes: G_MCM2571811__46__1
   MetaNetX MNXR96344

38. ISC [2Fe-2S] regeneration
   IscS with bound sulfur + [2Fe-1S] desulfurated iron-sulfur cluster + IscU scaffold protein => IscU with bound [2Fe-2S] cluster + 4 H+ + IscS sulfur acceptor protein  (cytoplasm)
   Genes: G_MCM2573268__46__1 and G_MCM2573269__46__1
   MetaNetX MNXR100766

39. ISC [2Fe-2S] Synthesis II
   IscU with bound [2Fe-2S] cluster + 2 IscS with bound sulfur + FADH2 + 2 Fe2+ => 6 H+ + IscU with two bound [2Fe-2S] clusters + 2 IscS sulfur acceptor protein + FAD  (cytoplasm)
   Genes: G_MCM2573268__46__1 and G_MCM2573269__46__1
   MetaNetX MNXR100768

40. ISC [4Fe-4S] Reduction
   2 H+ + FADH2 + IscU with two bound [2Fe-2S] clusters => IscU with bound [4Fe-4S] cluster + FAD  (cytoplasm)
   Genes: G_MCM2573269__46__1
   MetaNetX MNXR100770

41. ISC [4Fe-4S] Transfer
   4 H+ + IscU with bound [4Fe-4S] cluster => IscU scaffold protein + [4Fe-4S] iron-sulfur cluster  (cytoplasm)
   Genes: G_MCM2573270__46__1 and G_MCM2573269__46__1
   MetaNetX MNXR100771

42. Lipoate synthase
   Octanoate (protein bound) + H+ + NAD+ + 2 S-Adenosyl-L-methionine + [4Fe-4S] iron-sulfur cluster => 2 L-Methionine + 2 5'-Deoxyadenosine + 2 Fe2+ + Lipoate (protein bound) + [2Fe-2S] iron-sulfur cluster + NADH  (cytoplasm)
   Genes: G_MCM2570178__46__1
   MetaNetX MNXR101090

43. 5'-deoxyadenosine nuclosidase
   5'-Deoxyadenosine + H2O => 5'-deoxyribose + Adenine  (cytoplasm)
   Rhea 29862, 29860; MetaNetX MNXR95069

44. Ferrochelatase, EC 4.99.1.1
   Protoporphyrin + Fe2+ => 2 H+ + Protoheme  (cytoplasm)
   Genes: G_MCM2569995__46__1
   Rhea 22585, 22586; KEGG R00310; MetaNetX MNXR99471

45. Heme O synthase, EC 2.5.1.-
   Farnesyl diphosphate + H2O + Protoheme => Diphosphate + Heme O  (cytoplasm)
   Genes: G_MCM2572658__46__1
   Rhea 28073, 28070; KEGG R07411; MetaNetX MNXR100596

46. Iron-sulfur cluster repair
   Fe2+ + [3Fe-4S] damaged iron-sulfur cluster => [4Fe-4S] iron-sulfur cluster  (cytoplasm)
   MetaNetX MNXR99587

47. Iron-sulfur cluster damage (peroxide, spontaneous)
   2 H+ + Hydrogen peroxide + 2 [4Fe-4S] iron-sulfur cluster => 2 Iron (Fe3+) + 2 H2O + 2 [3Fe-4S] damaged iron-sulfur cluster  (cytoplasm)
   Genes: none (spontaneous)
   MetaNetX MNXR99585

48. Fe(III) reduction
   FADH2 + 2 Iron (Fe3+) => 2 H+ + 2 Fe2+ + FAD  (cytoplasm)
   Genes: G_MCM2573714__46__1
   Rhea 30155, 30157; MetaNetX MNXR99524

49. ISC [2Fe-2S] Synthesis
   2 IscS with bound sulfur + FADH2 + 2 Fe2+ + IscU scaffold protein => IscU with bound [2Fe-2S] cluster + 6 H+ + 2 IscS sulfur acceptor protein + FAD  (cytoplasm)
   Genes: G_MCM2573268__46__1 and G_MCM2573269__46__1
   MetaNetX MNXR100767

50. ISC [2Fe-2S] Transfer
   IscU with bound [2Fe-2S] cluster + 4 H+ => [2Fe-2S] iron-sulfur cluster + IscU scaffold protein  (cytoplasm)
   Genes: G_MCM2573270__46__1 and G_MCM2573269__46__1
   MetaNetX MNXR100769

51. Sirohydrochlorin ferrochelatase, EC 4.99.1.4
   Fe2+ + Sirohydrochlorin => 3 H+ + Siroheme  (cytoplasm)
   Genes: G_MCM2571836__46__1
   Rhea 24360, 24361; KEGG R02864; MetaNetX MNXR104375

52. Iron-sulfur cluster damage (nitrous oxide, spontaneous)
   2 H+ + 2 Nitric oxide + 2 [4Fe-4S] iron-sulfur cluster => Nitrous oxide + 2 Iron (Fe3+) + H2O + 2 [3Fe-4S] damaged iron-sulfur cluster  (cytoplasm)
   Genes: none (spontaneous)
   MetaNetX MNXR99586

53. SUF [2Fe-2S] regeneration
   SufSE with bound sulfur + ATP + H2O + [2Fe-1S] desulfurated iron-sulfur cluster + SufBCD scaffold complex => 5 H+ + SufBCD with bound [2Fe-2S] cluster + ADP + Phosphate + SufSE sulfur acceptor complex  (cytoplasm)
   Genes: G_MCM2570412__46__1
   MetaNetX MNXR104149

54. SUF [2Fe-2S] Transfer
   4 H+ + SufBCD with bound [2Fe-2S] cluster => SufBCD scaffold complex + [2Fe-2S] iron-sulfur cluster  (cytoplasm)
   Genes: G_MCM2573270__46__1
   MetaNetX MNXR104152

55. SUF Cysteine desulfuration
   L-Cysteine + SufSE sulfur acceptor complex => SufSE with bound sulfur + L-Alanine  (cytoplasm)
   Genes: G_MCM2571396__46__1
   MetaNetX MNXR104298

56. MoaD sulfuration (nadh, assumed)
   IscS with bound sulfur + MoaD Protein with bound AMP + NADH => NAD+ + MoaD Protein with thiocarboxylate + AMP + IscS sulfur acceptor protein  (cytoplasm)
   Genes: G_MCM2575689__46__1 and G_MCM2573268__46__1
   MetaNetX MNXR101682

57. Molybdopterin synthase
   Cyclic pyranopterin monophosphate + Copper + 2 MoaD Protein with thiocarboxylate => 5 H+ + Molybdopterin + 2 MoaD Protein with carboxylate  (cytoplasm)
   Genes: G_MCM2569783__46__1
   MetaNetX MNXR143253

58. Molybdopterin synthase sulfurylase
   H+ + ATP + MoaD Protein with carboxylate => MoaD Protein with bound AMP + Diphosphate  (cytoplasm)
   Genes: G_MCM2572168__46__1
   MetaNetX MNXR101736

59. Molybdopterin adenylyltransferase, EC 2.7.7.75
   H+ + Molybdopterin + ATP => Adenylated molybdopterin + Diphosphate  (cytoplasm)
   Genes: G_MCM2571878__46__1
   Rhea 31333, 31334; KEGG R09726; MetaNetX MNXR101730

60. Molybdenum cofactor synthase
   2 H+ + Adenylated molybdopterin + Molybdate => Copper + H2O + AMP + Molybdenum cofactor  (cytoplasm)
   Genes: G_MCM2575686__46__1
   MetaNetX MNXR138626

61. Bis-molybdenum cofactor synthase
   Adenylated molybdopterin + Molybdenum cofactor => Bis-molybdenum cofactor + Copper + AMP  (cytoplasm)
   Genes: G_MCM2575686__46__1
   MetaNetX MNXR138144

62. Bis-molybdopterin guanine dinucleotide synthase (single GDP)
   H+ + Bis-molybdenum cofactor + GTP => Bis-molybdopterin mono-guanine dinucleotide + Diphosphate  (cytoplasm)
   Genes: (G_MCM2572411__46__1 and G_MCM2575685__46__1) or G_MCM2575685__46__1
   MetaNetX MNXR96315

63. Bis-molybdopterin guanine dinucleotide synthase
   H+ + Bis-molybdopterin mono-guanine dinucleotide + GTP => Bis-molybdopterin guanine dinucleotide + Diphosphate  (cytoplasm)
   Genes: (G_MCM2572411__46__1 and G_MCM2575685__46__1) or G_MCM2575685__46__1
   MetaNetX MNXR96316

64. Molybdopterin guanine dinucleotide synthase
   H+ + GTP + Molybdenum cofactor => Molybdopterin guanine dinucleotide + Diphosphate  (cytoplasm)
   Genes: (G_MCM2572411__46__1 and G_MCM2575685__46__1) or G_MCM2575685__46__1
   MetaNetX MNXR138629

65. Molybdopterin cytidine dinucleotide synthase
   H+ + CTP + Molybdenum cofactor => Diphosphate + Molybdopterin cytosine dinucleotide  (cytoplasm)
   MetaNetX MNXR138625

66. Tungsten pterin cofactor synthase
   2 H+ + Adenylated molybdopterin + Tungstate => Tungsten binding cofactor + Copper + H2O + AMP  (cytoplasm)
   Genes: G_MCM2575686__46__1
   MetaNetX MNXR138920

67. Tungsten bispterin cofactor synthase
   Tungsten binding cofactor + Adenylated molybdopterin => Tungsten bispterin cofactor + Copper + AMP  (cytoplasm)
   Genes: G_MCM2575686__46__1
   MetaNetX MNXR138151

68. Tungsten bispterin guanine dinucleotide synthase (single GDP)
   H+ + Tungsten bispterin cofactor + GTP => Diphosphate + Tungsten bispterin cofactor mono-guanine dinucleotide  (cytoplasm)
   Genes: (G_MCM2572411__46__1 and G_MCM2575685__46__1) or G_MCM2575685__46__1
   MetaNetX MNXR96356

69. Tungsten bispterin guanine dinucleotide synthase
   H+ + Tungsten bispterin cofactor mono-guanine dinucleotide + GTP => Tungsten bispterin cofactor guanine dinucleotide + Diphosphate  (cytoplasm)
   Genes: (G_MCM2572411__46__1 and G_MCM2575685__46__1) or G_MCM2575685__46__1
   MetaNetX MNXR96357

70. Pyridoxine 5'-phosphate synthase
   NAD+ + O-Phospho-4-hydroxy-L-threonine + 1-deoxy-D-xylulose 5-phosphate => H+ + Phosphate + Pyridoxine 5'-phosphate + 2 H2O + NADH + CO2  (cytoplasm)
   Genes: G_MCM2571389__46__1 and G_MCM2574818__46__1
   MetaNetX MNXR102439

71. Pyridoxine 5-phosphate phosphatase, EC 3.1.3.74
   Pyridoxine 5'-phosphate + H2O => Pyridoxine + Phosphate  (cytoplasm)
   Genes: G_MCM2572241__46__1
   Rhea 25114, 25113; KEGG R01911; MetaNetX MNXR102440

72. Pyridoxine kinase, EC 2.7.1.35
   Pyridoxine + ATP => H+ + ADP + Pyridoxine 5'-phosphate  (cytoplasm)
   Genes: G_MCM2575473__46__1
   Rhea 25111, 25110; KEGG R01909; MetaNetX MNXR103362

73. Pyridoxine 5'-phosphate oxidase (anaerboic
   NAD+ + Pyridoxine 5'-phosphate => Pyridoxal 5'-phosphate + H+ + NADH  (cytoplasm)
   MetaNetX MNXR102437

74. Pyridoxine 5'-phosphate oxidase, EC 1.4.3.5
   O2 + Pyridoxine 5'-phosphate => Pyridoxal 5'-phosphate + Hydrogen peroxide  (cytoplasm)
   Genes: G_MCM2571194__46__1
   Rhea 15151, 15149; KEGG R00278; MetaNetX MNXR102438

75. 1-deoxy-D-xylulose reductoisomerase, EC 1.1.1.267
   H+ + 1-deoxy-D-xylulose 5-phosphate + NADPH => 2-C-methyl-D-erythritol 4-phosphate + NADP+  (cytoplasm)
   Genes: G_MCM2574050__46__1
   Rhea 13720, 13717; KEGG R05688; MetaNetX MNXR97830

76. 2-C-methyl-D-erythritol 4-phosphate cytidylyltransferase, EC 2.7.7.60
   H+ + CTP + 2-C-methyl-D-erythritol 4-phosphate => 4-(cytidine 5'-diphospho)-2-C-methyl-D-erythritol + Diphosphate  (cytoplasm)
   Genes: G_MCM2569580__46__1
   Rhea 13430, 13429; KEGG R05633; MetaNetX MNXR96807

77. 4-(cytidine 5'-diphospho)-2-C-methyl-D-erythritol kinase, EC 2.7.1.148
   4-(cytidine 5'-diphospho)-2-C-methyl-D-erythritol + ATP => H+ + 2-phospho-4-(cytidine 5'-diphospho)-2-C-methyl-D-erythritol + ADP  (cytoplasm)
   Genes: G_MCM2571635__46__1
   Rhea 18437, 18440; KEGG R05634; MetaNetX MNXR96558

78. 2-C-methyl-D-erythritol 2,4-cyclodiphosphate synthase, EC 4.6.1.12
   2-phospho-4-(cytidine 5'-diphospho)-2-C-methyl-D-erythritol => 2-C-methyl-D-erythritol 2,4-cyclodiphosphate + CMP  (cytoplasm)
   Genes: G_MCM2569579__46__1
   Rhea 23864, 23867; KEGG R05637; MetaNetX MNXR101424

79. 2C-methyl-D-erythritol 2,4 cyclodiphosphate dehydratase
   2 Flavodoxin reduced + H+ + 2-C-methyl-D-erythritol 2,4-cyclodiphosphate => H2O + 2 Flavodoxin semi oxidized + 1-hydroxy-2-methyl-2-(E)-butenyl 4-diphosphate  (cytoplasm)
   Genes: G_MCM2573733__46__1
   MetaNetX MNXR101450

80. 1-hydroxy-2-methyl-2-(E)-butenyl 4-diphosphate reductase (dmpp), EC 1.17.1.2
   H+ + 1-hydroxy-2-methyl-2-(E)-butenyl 4-diphosphate + NADH => NAD+ + H2O + Dimethylallyl diphosphate  (cytoplasm)
   Genes: G_MCM2571039__46__1
   MetaNetX MNXR97524

81. Dimethylallyltranstransferase, EC 2.5.1.1
   Isopentenyl diphosphate + Dimethylallyl diphosphate => Geranyl diphosphate + Diphosphate  (cytoplasm)
   Genes: G_MCM2571378__46__1 or G_MCM2572156__46__1
   Rhea 22410, 22409; KEGG R01658; MetaNetX MNXR97512

82. Geranyltranstransferase, EC 2.5.1.10
   Geranyl diphosphate + Isopentenyl diphosphate => Diphosphate + Farnesyl diphosphate  (cytoplasm)
   Genes: G_MCM2571378__46__1
   Rhea 19361, 19364; KEGG R02003; MetaNetX MNXR99634

83. Undecaprenyl diphosphate synthase, EC 2.5.1.31
   Farnesyl diphosphate + 8 Isopentenyl diphosphate => 8 Diphosphate + Undecaprenyl diphosphate  (cytoplasm)
   Genes: G_MCM2574052__46__1
   MetaNetX MNXR105043

84. Octaprenyl pyrophosphate synthase, EC 2.5.1.90
   Farnesyl diphosphate + 5 Isopentenyl diphosphate => All-trans-Octaprenyl diphosphate + 5 Diphosphate  (cytoplasm)
   Genes: G_MCM2572156__46__1
   Rhea 27801, 27799; KEGG R09248; MetaNetX MNXR102153

85. Hydroxybenzoate octaprenyltransferase, EC 2.5.1.39
   4-Hydroxybenzoate + All-trans-Octaprenyl diphosphate => Diphosphate + 3-Octaprenyl-4-hydroxybenzoate  (cytoplasm)
   Genes: G_MCM2570104__46__1
   Rhea 27783, 27785; KEGG R05615; MetaNetX MNXR100566

86. Octaprenyl-hydroxybenzoate decarboxylase, EC 4.1.1.98
   H+ + 3-Octaprenyl-4-hydroxybenzoate => 2-Octaprenylphenol + CO2  (cytoplasm)
   Genes: G_MCM2571844__46__1
   Rhea 27778, 27780; KEGG R04986; MetaNetX MNXR102201

87. 2-Octaprenylphenol hydroxylase (anaerobic)
   NAD+ + 2 ATP + 2-Octaprenylphenol + 3 H2O => 3 H+ + 2 ADP + 2 Phosphate + 2-Octaprenyl-6-hydroxyphenol + NADH  (cytoplasm)
   MetaNetX MNXR102204

88. 2-octaprenyl-6-hydroxyphenol methylase, EC 2.1.1.222
   S-Adenosyl-L-methionine + 2-Octaprenyl-6-hydroxyphenol => H+ + S-Adenosyl-L-homocysteine + 2-Octaprenyl-6-methoxyphenol  (cytoplasm)
   Genes: G_MCM2571101__46__1
   Rhea 27772, 27773; KEGG R04988; MetaNetX MNXR102170

89. 2-octaprenyl-6-methoxyphenol hydroxylase (NADPH)
   H+ + O2 + 2-Octaprenyl-6-methoxyphenol + NADPH => NADP+ + H2O + 2-Octaprenyl-6-methoxy-1,4-benzoquinol  (cytoplasm)
   Genes: G_MCM2569844__46__1

90. 2-Octaprenyl-6-methoxy-benzoquinol methylase, EC 2.1.1.201
   S-Adenosyl-L-methionine + 2-Octaprenyl-6-methoxy-1,4-benzoquinol => H+ + S-Adenosyl-L-homocysteine + 2-Octaprenyl-3-methyl-6-methoxy- 1,4-benzoquinol  (cytoplasm)
   Genes: G_MCM2575682__46__1
   Rhea 27774, 27777; MetaNetX MNXR115030

91. 2-Octaprenyl-3-methyl-6-methoxy-1,4-benzoquinol hydroxylase (NADPHl)
   H+ + O2 + NADPH + 2-Octaprenyl-3-methyl-6-methoxy- 1,4-benzoquinol => NADP+ + 2-Octaprenyl-3-methyl-5-hydroxy-6-methoxy-1,4-benzoquinol + H2O  (cytoplasm)
   Genes: G_MCM2575386__46__1

92. 3-Dimethylubiquinonol 3-methyltransferase, EC 2.1.1.64
   S-Adenosyl-L-methionine + 2-Octaprenyl-3-methyl-5-hydroxy-6-methoxy-1,4-benzoquinol => H+ + Ubiquinol-8 + S-Adenosyl-L-homocysteine  (cytoplasm)
   Genes: G_MCM2571101__46__1
   Rhea 28682, 28680; MetaNetX MNXR97527

93. 2-Octaprenylphenol hydroxylase (NADPH)
   H+ + O2 + 2-Octaprenylphenol + NADPH => NADP+ + H2O + 2-Octaprenyl-6-hydroxyphenol  (cytoplasm)
   Genes: G_MCM2575386__46__1

94. 1-hydroxy-2-methyl-2-(E)-butenyl 4-diphosphate reductase (ipdp), EC 1.17.1.2
   H+ + 1-hydroxy-2-methyl-2-(E)-butenyl 4-diphosphate + NADH => NAD+ + H2O + Isopentenyl diphosphate  (cytoplasm)
   Genes: G_MCM2571039__46__1
   MetaNetX MNXR100874

95. GTP cyclohydrolase II (25drapp), EC 3.5.4.25
   3 H2O + GTP => 2 H+ + Diphosphate + Formate + 2,5-Diamino-6-(ribosylamino)-4-(3H)-pyrimidinone 5'-phosphate  (cytoplasm)
   Genes: G_MCM2575207__46__1
   Rhea 23707, 23705; KEGG R00425; MetaNetX MNXR100455

96. Diaminohydroxyphosphoribosylaminopryrimidine deaminase (25drapp), EC 3.5.4.26
   H+ + H2O + 2,5-Diamino-6-(ribosylamino)-4-(3H)-pyrimidinone 5'-phosphate => 5-Amino-6-(5'-phosphoribosylamino)uracil + Ammonium  (cytoplasm)
   Genes: G_MCM2570896__46__1
   Rhea 21871, 21869; KEGG R03459; MetaNetX MNXR97435